One subsystem of Path2Models BMID000000140265, a genome-scale metabolic model of Leuconostoc gasicomitatum (strain DSM 15947 / CECT 5767 / JCM 12535 / LMG 18811 / TB1-10): 16 reactions and 28 genes.
The model assigns no subsystems; reactions are grouped by the KEGG pathway of their KEGG reaction, so a group may be only a fragment of its pathway. Arrows are two-way because the pipeline did not curate directions.

reaction | equation | compartment | EC | gene rule | PMID
sn-Glycero-3-phosphoethanolamine glycerophosphohydrolase | H2O + sn-glycero-3-phosphoethanolamine zwitterion ⇌ H(+) + ethanolamine + sn-glycerol 3-phosphate(2-) | intracellular | 3.1.4.2, 3.1.4.46 | LEGAS_RS00690 or LEGAS_RS00855 or LEGAS_RS04265 or LEGAS_RS06810 or LEGAS_RS09690 | -
acyl-CoA:sn-glycerol-3-phosphate 1-O-acyltransferase | CoA + 1-acyl-sn-glycerol 3-phosphate ⇌ acyl-CoA + sn-glycerol 3-phosphate(2-) | intracellular | 2.3.1.15 | plsY or plsX | -
acyl-CoA:1-acyl-sn-glycerol-3-phosphate 2-O-acyltransferase | a 1,2-diacylglycerol-3-phosphate + CoA ⇌ 1-acyl-sn-glycerol 3-phosphate + acyl-CoA | intracellular | 2.3.1.51 | LEGAS_RS04385 or MetaCyc_GHH1_1636_MONOMER | -
sn-Glycerol-3-phosphate:NAD+ 2-oxidoreductase | H(+) + NADH(2-) + glycerone phosphate ⇌ sn-glycerol 3-phosphate(2-) + NAD(+) | intracellular | 1.1.1.261, 1.1.1.8, 1.1.1.94 | LEGAS_RS03320 | -
sn-Glycerol-3-phosphate:NADP+ 2-oxidoreductase | H(+) + NADPH + glycerone phosphate ⇌ NADP(+) + sn-glycerol 3-phosphate(2-) | intracellular | 1.1.1.261, 1.1.1.94 | LEGAS_RS03320 or MetaCyc_GHH1_1344_MONOMER | -
CTP:sn-glycerol-3-phosphate cytidylyltransferase | H(+) + diphosphate(3-) + CDP-glycerol(2-) ⇌ H(+) + CTP(3-) + sn-glycerol 3-phosphate(2-) | intracellular | 2.7.7.39 | tagD or MetaCyc_GHH1_1884_MONOMER | -
CTP:phosphatidate cytidyltransferase | H(+) + diphosphate(3-) + a CDP-diacylglycerol ⇌ H(+) + a 1,2-diacylglycerol-3-phosphate + CTP(3-) | intracellular | 2.7.7.41 | LEGAS_RS05880 or MetaCyc_GHH1_1125_MONOMER | -
ATP:1,2-diacylglycerol 3-phosphotransferase | H(+) + a 1,2-diacylglycerol-3-phosphate + ADP ⇌ ATP + 1,2-diacyl-sn-glycerol | intracellular | 2.7.1.107 | LEGAS_RS05450 or MetaCyc_GHH1_336_MONOMER or MetaCyc_GHH1_343_MONOMER or MetaCyc_GHH1_1191_MONOMER | -
1,2-diacyl-sn-glycerol 3-phosphate phosphohydrolase | 1,2-diacyl-sn-glycerol + phosphate ⇌ a 1,2-diacylglycerol-3-phosphate + H2O | intracellular | 3.1.3.4, 3.1.3.81 | LEGAS_RS05450 or MetaCyc_GHH1_258_MONOMER or MetaCyc_GHH1_1623_MONOMER or MetaCyc_GHH1_1624_MONOMER | -
CTP:1,2-diacyl-sn-glycerol 3-phosphotransferase | H(+) + a 1,2-diacylglycerol-3-phosphate + CDP ⇌ 1,2-diacyl-sn-glycerol + CTP(3-) | intracellular | 2.7.1.174 | LEGAS_RS05450 | -
sn-Glycero-3-phosphocholine glycerophosphohydrolase | H2O + L-alpha-glycerophosphocholine ⇌ H(+) + sn-glycerol 3-phosphate(2-) + choline | intracellular | 3.1.4.2, 3.1.4.46 | LEGAS_RS00690 or LEGAS_RS00855 or LEGAS_RS04265 or LEGAS_RS06810 or LEGAS_RS09690 | -
CDP-diacylglycerol:sn-glycerol-3-phosphate 3-phosphatidyltransferase | H(+) + CMP + 3-(3-sn-phosphatidyl)-sn-glycerol 1-phosphate ⇌ a CDP-diacylglycerol + sn-glycerol 3-phosphate(2-) | intracellular | 2.7.8.5 | pgsA or MetaCyc_GHH1_1625_MONOMER | -
CDP-diacylglycerol:phosphatidylglycerol 3-phosphatidyltransferase | H(+) + CMP + a cardiolipin ⇌ a CDP-diacylglycerol + sn-glycerol 3-phosphate(2-) | intracellular | 2.7.8.-, 2.7.8.5 | cls | -
R07390 | alditol + a cardiolipin ⇌ 2 sn-glycerol 3-phosphate(2-) | intracellular | 2.7.8.- | cls | -
Phosphatidylglycerophosphate phosphohydrolase | H2O + 3-(3-sn-phosphatidyl)-sn-glycerol 1-phosphate ⇌ sn-glycerol 3-phosphate(2-) + phosphate | intracellular | 3.1.3.27 | MetaCyc_GHH1_1621_MONOMER or MetaCyc_GHH1_1622_MONOMER | -
Geranylgeranyl diphosphate:sn-glyceryl phosphate geranylgeranyltransferase | diphosphate(3-) + sn-3-O-(geranylgeranyl)glycerol 1-phosphate(2-) ⇌ sn-glycerol 1-phosphate(2-) + Geranylgeranyl diphosphate | intracellular | 2.5.1.41 | MetaCyc_GHH1_1465_MONOMER | -

Subsystem: Glycerophospholipid metabolism